Pathway: Fructose and mannose metabolism - Streptococcus agalactiae A909 (serotype Ia)
KEGG pathway sak00051
Organism: Streptococcus agalactiae A909 (serotype Ia) (Prokaryotes > Bacteria > Bacilli > Streptococcus)
Derived from the reference map by orthology, which does not show that the pathway is active here.
Class: Metabolism > Carbohydrate metabolism

[Reactions]
D-Fructose 6-phosphate <=> D-Mannose 6-phosphate. D-Mannose 6-phosphate <=> D-Fructose 6-phosphate (R00772, EC 5.3.1.8). Catalysed by mannose-6-phosphate isomerase: manA (SAK_1700).
D-Fructose => D-Fructose 6-phosphate. ATP + D-Fructose <=> ADP + D-Fructose 6-phosphate (R00760, EC 2.7.1.4). Catalysed by fructokinase: scrK (SAK_1701).
D-Fructose 6-phosphate => D-Fructose 1,6-bisphosphate. ATP + D-Fructose 6-phosphate <=> ADP + D-Fructose 1,6-bisphosphate (R00756, EC 2.7.1.11). Catalysed by 6-phosphofructokinase 1: pfk (SAK_1036).
D-Fructose 1,6-bisphosphate => D-Fructose 6-phosphate. D-Fructose 1,6-bisphosphate + H2O <=> D-Fructose 6-phosphate + Orthophosphate (R00762, EC 3.1.3.11). Catalysed by fructose-1,6-bisphosphatase III: fbp (SAK_0666).
D-Fructose 1,6-bisphosphate <=> D-Glyceraldehyde 3-phosphate. D-Fructose 1,6-bisphosphate <=> Glycerone phosphate + D-Glyceraldehyde 3-phosphate (R01068, EC 4.1.2.13). Catalysed by fructose-bisphosphate aldolase, class II: fba (SAK_0178).
D-Glyceraldehyde 3-phosphate <=> Glycerone phosphate (R01015, EC 5.3.1.1). Catalysed by triosephosphate isomerase (TIM): tpiA (SAK_0888).
D-Fructose 1-phosphate <=> Glycerone phosphate + D-Glyceraldehyde (R02568, EC 4.1.2.13). Catalysed by fructose-bisphosphate aldolase, class II: fba.
D-Fructose 1-phosphate => D-Fructose 1,6-bisphosphate. ATP + D-Fructose 1-phosphate <=> ADP + D-Fructose 1,6-bisphosphate (R13203, EC 2.7.1.56). Catalysed by 1-phosphofructokinase: SAK_1378.
D-Fructose => D-Fructose 1-phosphate. Protein N(pi)-phospho-L-histidine + D-Fructose <=> Protein histidine + D-Fructose 1-phosphate (R03232, EC 2.7.1.202). Catalysed by fructose PTS system EIIA component: SAK_1760; fructose PTS system EIIB component: SAK_1761; fructose PTS system EIIBC or EIIC component: SAK_1377, SAK_1759.
D-Mannose => D-Mannose 6-phosphate. Protein N(pi)-phospho-L-histidine + D-Mannose <=> Protein histidine + D-Mannose 6-phosphate (R02630, EC 2.7.1.191). Catalysed by mannose PTS system EIIA component: SAK_1911; mannose PTS system EIIAB component: SAK_0435; mannose PTS system EIIC component: SAK_0434; mannose PTS system EIID component: SAK_0433, SAK_1908.
L-Rhamnulose 1-phosphate => (S)-Lactaldehyde + Glycerone phosphate. L-Rhamnulose 1-phosphate <=> Glycerone phosphate + (S)-Lactaldehyde (R02263, EC 4.1.2.19). Catalysed by rhamnulose-1-phosphate aldolase: rhaD (SAK_0527).
D-Allulose 6-phosphate <=> D-Fructose 6-phosphate (R09031, EC 5.1.3.-). Catalysed by D-allulose-6-phosphate 3-epimerase: SAK_1758.
